AGORA2 Acinetobacter baumannii ATCC 19606: genome-scale metabolic model of Acinetobacter baumannii ATCC 19606 (version 2.01)
AGORA2 reconstructs the metabolism of human-associated microbes: drafts from KBase/ModelSEED refined with the DEMETER pipeline (Heinken et al. 2023, PMID 36658342).

The model has 1570 reactions, 1366 metabolites and 810 genes. Metabolites by compartment: cytosol 1076, extracellular space 145, periplasm 145.

Subsystems (reactions, genes):
- Transport, periplasmatic: 311, 0
- Glycerophospholipid metabolism: 182, 25
- Exchange/demand reaction: 159, 105
- Fatty acid synthesis: 131, 30
- Nucleotide interconversion: 56, 32
- Valine, leucine, and isoleucine metabolism: 36, 44
- Cell wall biosynthesis: 34, 19
- Lipopolysaccharide biosynthesis: 30, 11
- Arginine and proline metabolism: 26, 33
- Glycolysis/gluconeogenesis: 25, 34
- Folate metabolism: 24, 21
- Methionine and cysteine metabolism: 22, 26
- Glycine, serine, alanine, and threonine metabolism: 22, 25
- Citric acid cycle: 21, 23
- Ubiquinone and other terpenoid-quinone biosynthesis: 20, 8
- NAD metabolism: 19, 19
- Reactions with no subsystem: 19, 7
- Pyruvate metabolism: 18, 25
- Peptide metabolism: 18, 6
- Phenylalanine metabolism: 18, 26
- Histidine metabolism: 17, 22
- Pentose phosphate pathway: 16, 14
- Biotin metabolism: 15, 8
- Terpenoid backbone biosynthesis: 14, 8
- Glyoxylate and dicarboxylate metabolism: 14, 16
- Purine catabolism: 13, 13
- Vitamin B12 metabolism: 13, 8
- Thiamine metabolism: 13, 14
- Vitamin B2 metabolism: 13, 12
- Butanoate metabolism: 12, 24
- Purine synthesis: 12, 10
- Benzoate degradation: 11, 17
- Lysine metabolism: 11, 17
- Tryptophan metabolism: 11, 21
- CoA synthesis: 11, 8
- Vitamin B6 metabolism: 10, 8
- Glutamate metabolism: 10, 11
- Alanine and aspartate metabolism: 10, 20
- Tyrosine metabolism: 9, 16
- Pyrimidine synthesis: 9, 18
- Heme synthesis: 9, 8
- Propanoate metabolism: 8, 11
- Fatty acid oxidation: 8, 11
- Sulfur metabolism: 8, 10
- Pyrimidine catabolism: 8, 5
- Glutathione metabolism: 7, 11
- Urea cycle: 7, 9
- Aminosugar metabolism: 7, 7
- Drug metabolism: 6, 3
- Beta-alanine metabolism: 5, 9
- Ascorbate and aldarate metabolism: 5, 4
- Unassigned: 5, 4
- Pentose and glucuronate interconversions: 4, 7
- Naphthalene degradation: 4, 2
- Others: 4, 8
- Tetrahydrobiopterin metabolism: 3, 3
- Cholesterol metabolism: 3, 2
- Fructose and mannose metabolism: 3, 4
- Nucleotide salvage pathway: 3, 2
- Starch and sucrose metabolism: 3, 3
- Inositol phosphate metabolism: 3, 1
- Nitrogen metabolism: 3, 2
- ROS detoxification: 3, 9
- Polycyclic aromatic hydrocarbon degradation: 2, 1
- Nucleotide sugar metabolism: 2, 0
- Galactose metabolism: 2, 3
- tRNA Charging: 2, 2
- Carbon fixation pathways in prokaryotes: 1, 6
- Aminobenzoate degradation: 1, 2
- Phosphonate and phosphinate metabolism: 1, 1
- Miscellaneous: 1, 2
- Biosynthesis of siderophore group nonribosomal peptides: 1, 1
- Transport, extracellular: 1, 1
- Aminophosphonate metabolism: 1, 1
- Oxidative phosphorylation: 1, 1